One subsystem of 89152.14 (emmamglass/ProbioticsAndWomensHealth), a genome-scale metabolic model of Peptacetobacter hiranonis: 19 reactions and 25 genes.
The model file names no subsystems; reactions are grouped by the subsystem or pathway that their identifiers have in BiGG, VMH, KEGG or MetaCyc, so a group may be only a fragment of its pathway.
Gene identifiers with a prefix, such as phx:KGNDJEFE_02121, appear to be sequence matches in KEGG and can belong to other species.

reaction | equation | compartment | EC | gene rule | PMID
2-Oxosuccinamate amidohydrolase | 2-Oxosuccinamate + H2O <-> NH3 + Oxaloacetate | cytosol | 3.5.1.-, 3.5.1.3 | phx:KGNDJEFE_02121 | -
2-oxoglutarate-glutamate aminotransferase | 2-Oxoglutarate + L-Aspartate <-> L-Glutamate + Oxaloacetate | cytosol | 2.6.1.1 | phx:KGNDJEFE_01469 or phx:KGNDJEFE_02351 | -
Glucosamine--Fructose-6-Phosphate Aminotransferase (Isomerizing) | D-fructose-6-phosphate + L-Glutamine <-> L-Glutamate + D-Glucosamine phosphate | cytosol | 2.6.1.16 | phx:KGNDJEFE_00340 | -
GOGAT | NADP + 2 L-Glutamate <-> NADPH + 2-Oxoglutarate + L-Glutamine + H+ | cytosol | 1.4.1.13 | rev:HUE57_11660 or phx:KGNDJEFE_01414 or phx:KGNDJEFE_01210 | -
Glutamate Dehydrogenase 2 | H2O + NADP + L-Glutamate <-> NADPH + NH3 + 2-Oxoglutarate + H+ | cytosol | 1.4.1.3, 1.4.1.4 | rev:HUE57_11660 or phx:KGNDJEFE_01414 or phx:KGNDJEFE_01210 | -
2-Oxoglutaramate amidohydrolase | 2-Oxoglutaramate + H2O <-> NH3 + 2-Oxoglutarate | cytosol | 3.5.1.-, 3.5.1.111, 3.5.1.3 | phx:KGNDJEFE_02121 | -
L-Glutamate:NAD+ oxidoreductase (deaminating) | H2O + NAD + L-Glutamate <-> NADH + NH3 + 2-Oxoglutarate + H+ | cytosol | 1.4.1.2, 1.4.1.3, 1.4.1.4 | phx:KGNDJEFE_00370 | -
ALT | 2-Oxoglutarate + L-Alanine <-> Pyruvate + L-Glutamate | cytosol | 2.6.1.2 | lrn:CMV25_06685 | -
Glutamate-Ammonia Ligase | ATP + NH3 + L-Glutamate -> ADP + Phosphate + L-Glutamine + H+ | cytosol | 6.3.1.2 | phx:KGNDJEFE_01464 | -
GLUN | H2O + L-Glutamine -> NH3 + L-Glutamate | cytosol | 3.5.1.2, 3.5.1.38, 6.3.5.4 | phx:KGNDJEFE_02186 or phx:KGNDJEFE_02185 or phx:KGNDJEFE_00292 or haxi:HAALTHF_04080n or phx:KGNDJEFE_00291 | -
GLUDC | L-Glutamate + H+ -> CO2 + GABA | cytosol | 4.1.1.15 | phx:KGNDJEFE_00552 | -
(S)-1-Pyrroline-5-Carboxylate:Nadp+ Oxidoreductase | 2 H2O + NADP + 1-Pyrroline-5-carboxylate <-> NADPH + L-Glutamate + H+ | cytosol | 1.5.1.12 | - | -
L-Aspartate ammonia-lyase | L-Aspartate <-> NH3 + Fumarate | cytosol | 3.5.1.38, 4.3.1.1 | slr:L21SP2_1966 | -
2-(Nomega-L-arginino)succinate arginine-lyase (fumarate-forming) | L-Argininosuccinate <-> L-Arginine + Fumarate | cytosol | 4.3.2.1 | phx:KGNDJEFE_01882 | -
ASNN | L-Asparagine + H2O -> NH3 + L-Aspartate | cytosol | 3.5.1.1, 3.5.1.38 | ftn:FTN_0588 or phx:KGNDJEFE_01912 or lec:LGMK_02530 | -
L-Aspartate 4-Carboxy-Lyase (L-Alanine-Forming) | L-Aspartate + H+ -> CO2 + L-Alanine | cytosol | 4.1.1.12 | phx:KGNDJEFE_01911 | -
ARGSS | ATP + L-Aspartate + Citrulline -> L-Argininosuccinate + PPi + AMP + 2 H+ | cytosol | 6.3.4.5 | phx:KGNDJEFE_01450 | -
L-ASPARTATE-OXIDASE-RXN | H2O + O2 + L-Aspartate -> NH3 + H2O2 + Oxaloacetate | cytosol | 1.4.3.16, 1.4.3.2 | phx:KGNDJEFE_01786 | -
L-Aspartate:ammonia ligase (AMP-forming) | ATP + NH3 + L-Aspartate -> PPi + AMP + 2 H+ + L-Asparagine | cytosol | 6.3.1.1, 6.3.5.4 | phx:KGNDJEFE_00812 | -

Genes: slr:L21SP2_1966, phx:KGNDJEFE_00340, ftn:FTN_0588, phx:KGNDJEFE_01912, lec:LGMK_02530, rev:HUE57_11660, phx:KGNDJEFE_01414, phx:KGNDJEFE_01210, phx:KGNDJEFE_01469, phx:KGNDJEFE_02351, phx:KGNDJEFE_02186, phx:KGNDJEFE_02185, phx:KGNDJEFE_00292, haxi:HAALTHF_04080n, phx:KGNDJEFE_00291, phx:KGNDJEFE_01911, phx:KGNDJEFE_02121, phx:KGNDJEFE_01450, phx:KGNDJEFE_00370, lrn:CMV25_06685, phx:KGNDJEFE_01464, phx:KGNDJEFE_01786, phx:KGNDJEFE_00812, phx:KGNDJEFE_01882, phx:KGNDJEFE_00552

Subsystem: Alanine, aspartate and glutamate metabolism